Cardiolipin Biosynthesis CL(14:0/21:0/21:0/25:0) (SMP0202435, PW204128)

Organism: Homo sapiens
Category: Metabolite Pathway / Metabolic

Description:
Cardiolipin (CL) is an important component of the inner mitochondrial membrane where it constitutes about 20% of the total lipid composition. It is essential for the optimal function of numerous enzymes that are involved in mitochondrial energy metabolism (Wikipedia). Cardiolipin biosynthesis occurs mainly in the mitochondria, but there also exists an alternative synthesis route for CDP-diacylglycerol that takes place in the endoplasmic reticulum. This second route may supplement this pathway. All membrane-localized enzymes are coloured dark green in the image. First, dihydroxyacetone phosphate (or glycerone phosphate) from glycolysis is used by the cytosolic enzyme glycerol-3-phosphate dehydrogenase [NAD(+)] to synthesize sn-glycerol 3-phosphate. Second, the mitochondrial outer membrane enzyme glycerol-3-phosphate acyltransferase esterifies an acyl-group to the sn-1 position of sn-glycerol 3-phosphate to form 1-acyl-sn-glycerol 3-phosphate (lysophosphatidic acid or LPA). Third, the enzyme 1-acyl-sn-glycerol-3-phosphate acyltransferase converts LPA into phosphatidic acid (PA or 1,2-diacyl-sn-glycerol 3-phosphate) by esterifying an acyl-group to the sn-2 position of the glycerol backbone. PA is then transferred to the inner mitochondrial membrane to continue cardiolipin synthesis. Fourth, magnesium-dependent phosphatidate cytidylyltransferase catalyzes the conversion of PA into CDP-diacylglycerol. Fifth, CDP-diacylglycerol--glycerol-3-phosphate 3-phosphatidyltransferase synthesizes phosphatidylglycerophosphate (PGP). Sixth, phosphatidylglycerophosphatase and protein-tyrosine phosphatase dephosphorylates PGP to form phosphatidylglycerol (PG). Last, cardiolipin synthase catalyzes the synthesis of cardiolipin by transferring a phosphatidyl group from a second CDP-diacylglycerol to PG. It requires a divalent metal cation cofactor.

References:
PMID 16678169, PMID 21173190, PMID 22409430, PMID 18238778, PMID 16460752, PMID 24549054, PMID 7772607, PMID 14702039, PMID 17974005